Cardiolipin Biosynthesis CL(20:5(5Z,8Z,11Z,14Z,17Z)/18:0/16:0/20:4(5Z,8Z,11Z,14Z)) (SMP0238718)

Organism: Homo sapiens
Category: Metabolite Pathway / Metabolic

Description:
Cardiolipin (CL) is an important component of the inner mitochondrial membrane where it constitutes about 20% of the total lipid composition. It is essential for the optimal function of numerous enzymes that are involved in mitochondrial energy metabolism (Wikipedia). Cardiolipin biosynthesis occurs mainly in the mitochondria, but there also exists an alternative synthesis route for CDP-diacylglycerol that takes place in the endoplasmic reticulum. This second route may supplement this pathway. All membrane-localized enzymes are coloured dark green in the image. First, dihydroxyacetone phosphate (or glycerone phosphate) from glycolysis is used by the cytosolic enzyme glycerol-3-phosphate dehydrogenase [NAD(+)] to synthesize sn-glycerol 3-phosphate. Second, the mitochondrial outer membrane enzyme glycerol-3-phosphate acyltransferase esterifies an acyl-group to the sn-1 position of sn-glycerol 3-phosphate to form 1-acyl-sn-glycerol 3-phosphate (lysophosphatidic acid or LPA). Third, the enzyme 1-acyl-sn-glycerol-3-phosphate acyltransferase converts LPA into phosphatidic acid (PA or 1,2-diacyl-sn-glycerol 3-phosphate) by esterifying an acyl-group to the sn-2 position of the glycerol backbone. PA is then transferred to the inner mitochondrial membrane to continue cardiolipin synthesis. Fourth, magnesium-dependent phosphatidate cytidylyltransferase catalyzes the conversion of PA into CDP-diacylglycerol. Fifth, CDP-diacylglycerol--glycerol-3-phosphate 3-phosphatidyltransferase synthesizes phosphatidylglycerophosphate (PGP). Sixth, phosphatidylglycerophosphatase and protein-tyrosine phosphatase dephosphorylates PGP to form phosphatidylglycerol (PG). Last, cardiolipin synthase catalyzes the synthesis of cardiolipin by transferring a phosphatidyl group from a second CDP-diacylglycerol to PG. It requires a divalent metal cation cofactor.

Reactions among these elements:
1. Dihydroxyacetone phosphate + NADH => Glycerol 3-phosphate + NAD; catalysed by Glycerol-3-phosphate dehydrogenase [NAD(+)], cytoplasmic (GPD1)
2. Eicosapentaenoyl-CoA + Glycerol 3-phosphate => Coenzyme A + LysoPA(20:5(5Z,8Z,11Z,14Z,17Z)/0:0); catalysed by Glycerol-3-phosphate acyltransferase (GPAM)

Proteins:
Glycerol-3-phosphate dehydrogenase [NAD(+)], cytoplasmic (GPD1, P21695); 1-Acyl-sn-glycerol-3-phosphate acyltransferase epsilon (AGPAT5, Q9NUQ2); Phosphatidate cytidylyltransferase 2 (CDS2, O95674); CDP-diacylglycerol--glycerol-3-phosphate 3-phosphatidyltransferase, mitochondrial (PGS1, Q32NB8); Phosphatidylglycerophosphatase and protein-tyrosine phosphatase 1 (PTPMT1, Q8WUK0); Cardiolipin synthase (CRLS1, Q9UJA2); Glycerol-3-phosphate acyltransferase

Genes in the diagram:
GPAM

Metabolites:
CDP-DG(16:0/20:4(5Z,8Z,11Z,14Z)); Coenzyme A; Cytidine monophosphate; Cytidine triphosphate; Dihydroxyacetone phosphate; Eicosapentaenoyl-CoA; Glycerol 3-phosphate; Hydrogen Ion; LysoPA(20:5(5Z,8Z,11Z,14Z,17Z)/0:0); NAD; NADH; PA(20:5(5Z,8Z,11Z,14Z,17Z)/18:0); PG(16:0/16:0); Phosphate; Pyrophosphate; Stearoyl-CoA; Water

References:
PMID 16678169, PMID 21173190, PMID 22409430, PMID 16460752, PMID 24549054, PMID 7772607, PMID 14702039, PMID 17974005